KBase model GCF_000812665.2: genome-scale metabolic model of Falsihalocynthiibacter arcticus

The model has 1141 reactions, 1057 metabolites and 862 genes. Metabolites by compartment: cytosol 986, extracellular space 71.
The model file names no subsystems; reactions are grouped by the subsystem or pathway that their identifiers have in BiGG, VMH, KEGG or MetaCyc, so a group may be only a fragment of its pathway.

Subsystems (reactions, genes):
- Reactions with no subsystem: 189, 192
- Glycerophospholipid metabolism: 85, 11
- Exchange and demand reactions: 73, 0
- Purine metabolism: 61, 47
- Transport: 47, 63
- Pyrimidine metabolism: 46, 32
- Porphyrin and chlorophyll metabolism: 32, 21
- Fatty acid biosynthesis: 29, 25
- Glycine, serine and threonine metabolism: 27, 39
- Arginine and proline metabolism: 26, 39
- Transport, Inner Membrane: 23, 84
- Glycolysis / Gluconeogenesis: 21, 37
- Phenylalanine, tyrosine and tryptophan biosynthesis: 19, 18
- Lipopolysaccharide biosynthesis: 18, 10
- Fatty acid elongation: 17, 9
- Pentose phosphate pathway: 17, 16
- Valine, leucine and isoleucine degradation: 16, 19
- Folate biosynthesis: 15, 13
- Glyoxylate and dicarboxylate metabolism: 15, 22
- Nicotinate and nicotinamide metabolism: 14, 9
- Ubiquinone and other terpenoid-quinone biosynthesis: 14, 12
- Alanine, aspartate and glutamate metabolism: 13, 21
- Histidine metabolism: 12, 21
- Terpenoid backbone biosynthesis: 12, 5
- Oxidative Phosphorylation: 12, 14
- Cysteine and methionine metabolism: 11, 11
- Citrate cycle (TCA cycle): 11, 10
- Pantothenate and CoA biosynthesis: 11, 11
- Amino sugar and nucleotide sugar metabolism: 11, 15
- Valine, leucine and isoleucine biosynthesis: 10, 12
- Lipopolysaccharide Biosynthesis / Recycling: 10, 0
- Pentose and glucuronate interconversions: 9, 10
- Riboflavin metabolism: 9, 4
- Lysine biosynthesis: 9, 6
- Vitamin B6 metabolism: 8, 10
- Propanoate metabolism: 8, 8
- One carbon pool by folate: 8, 7
- Galactose metabolism: 8, 7
- Peptidoglycan biosynthesis: 7, 5
- Thiamine metabolism: 7, 4
- Pyruvate metabolism: 7, 8
- Streptomycin biosynthesis: 6, 7
- Phenylalanine metabolism: 6, 10
- Cofactor and Prosthetic Group Biosynthesis: 6, 8
- Benzoate degradation: 5, 6
- Inorganic Ion Transport and Metabolism: 5, 10
- Fatty Acid Degradation: 5, 10
- Glutathione metabolism: 4, 10
- beta-Alanine metabolism: 4, 13
- Alternate Carbon Metabolism: 4, 6
- Nitrogen metabolism: 4, 6
- Fructose and mannose metabolism: 4, 6
- Tyrosine metabolism: 3, 5
- Sulfur metabolism: 3, 2
- D-Alanine metabolism: 3, 2
- Tryptophan metabolism: 3, 4
- D-Glutamine and D-glutamate metabolism: 3, 3
- Naphthalene degradation: 3, 1
- Synthesis and degradation of ketone bodies: 3, 5
- Glycerolipid metabolism: 3, 12
- glycerol-3-phosphate to cytochrome bo oxidase electron transfer: 2, 1
- Taurine and hypotaurine metabolism: 2, 3
- Transport, Vacuolar: 2, 2
- Inositol phosphate metabolism: 2, 2
- Methane metabolism: 2, 2
- Carbon fixation in photosynthetic organisms: 2, 2
- Aminobenzoate degradation: 2, 8
- superpathway of chorismate metabolism: 2, 1
- Citric Acid Cycle: 2, 4
- Butanoate metabolism: 2, 7
- L-idonate degradation: 2, 1
- adenosylcobalamin biosynthesis II (aerobic): 2, 2
- Transport, extracellular: 2, 1
- long-chain fatty acid activation: 2, 6
- Valine, leucine, and isoleucine metabolism: 2, 4
- Lipid A-core biosynthesis (E. coli K-12): 2, 0
- superpathway of (Kdo)2-lipid A biosynthesis: 1, 1
- (aminomethyl)phosphonate degradation: 1, 1
- Cysteine Metabolism: 1, 1
- Polycyclic aromatic hydrocarbon degradation: 1, 1
- Purine and Pyrimidine Biosynthesis: 1, 1
- Cyanoamino acid metabolism: 1, 2
- superpathway of phospholipid biosynthesis I (bacteria): 1, 2
- Peptidoglycan Metabolism: 1, 2
- superoxide radicals degradation: 1, 1
- choline-O-sulfate degradation: 1, 1
- Lysine degradation: 1, 0
- Dioxin degradation: 1, 1
- Oxidoreduction of electron transfer metabolites: 1, 15
- rubber biosynthesis: 1, 1
- Alanine and Aspartate Metabolism: 1, 2
- heterolactic fermentation: 1, 1
- ATP biosynthesis: 1, 10
- Biotin metabolism: 1, 3
- aerobic respiration I (cytochrome c): 1, 4
- Phosphonate and phosphinate metabolism: 1, 1
- L-valine degradation I: 1, 1
- Carbon fixation pathways in prokaryotes: 1, 4
- superpathway of cytosolic glycolysis (plants), pyruvate dehydrogenase and TCA cycle: 1, 3
- Channel-type facilitator: 1, 2
- Styrene degradation: 1, 2
- Nucleotide Metabolism: 1, 1
- superpathway of histidine, purine, and pyrimidine biosynthesis: 1, 1
- Transport, Outer Membrane Porin: 1, 3
- pentose phosphate pathway (oxidative branch) I: 1, 1
- Fatty acid activation: 1, 6
- L-lysine biosynthesis I: 1, 0
- Teichoic acid biosynthesis: 1, 0
- Lipids: 1, 0
- Threonine and Lysine Metabolism: 1, 0
- Fatty acid synthesis: 1, 0

Biomass reaction GramNegativeBiomass auto biomass: 35.5403 H2O + 40.1102 ATP + 0.00309647 NAD + 0.00309647 NADP + 0.00309647 CoA + 0.00309647 FAD + 0.00309647 Pyridoxal phosphate + 0.00309647 S-Adenosyl-L-methionine + 0.219088 L-Glutamate + 0.00309647 Heme + 0.00309647 Mn2+ + 0.50987 Glycine + 0.00309647 Zn2+ + 0.427934 L-Alanine + 0.135407 GTP + 0.285438 L-Lysine + 0.200831 L-Aspartate + 0.00309647 GSH + 0.00309647 Sulfate + 0.246697 L-Arginine + 0.0841036 CTP + 0.219088 L-Glutamine + 0.179456 L-Serine + 0.00309647 TPP + 0.00309647 Cu2+ + 0.127801 L-Methionine + 0.0908319 UTP + 0.00309647 Ca2+ + 0.0472019 L-Tryptophan + 0.154519 L-Phenylalanine + 0.120677 L-Tyrosine + 0.0761465 L-Cysteine + 0.00309647 Tetrahydrofolate + 0.00309647 Cl- + 0.375389 L-Leucine + 0.0149949 dATP + 0.00309647 Putrescine + 0.0792636 L-Histidine + 0.184355 L-Proline + 0.200831 L-Asparagine + 0.00309647 Co2+ + 0.352233 L-Valine + 0.211073 L-Threonine + 0.00309647 Calomide + 0.00309647 10-Formyltetrahydrofolate + 0.00309647 K+ + 0.00309647 Riboflavin + 0.0170454 dGTP + 0.00309647 Mg + 0.00309647 Spermidine + 0.241799 L-Isoleucine + 0.00309647 5-Methyltetrahydrofolate + 0.0170454 dCTP + 0.0149949 TTP + 0.00309647 Siroheme + 0.0250106 Bactoprenyl diphosphate + 0.00309647 Fe2+ + 0.00309647 fe3 + 0.00309647 ACP + 0.00309647 2-Demethylmenaquinone 8 + 0.0250106 core oligosaccharide lipid A + 0.00309647 Menaquinone 8 + 0.010648 phosphatidylethanolamine dioctadecanoyl + 0.010648 Phosphatidylglycerol dioctadecanoyl + 0.00309647 Ubiquinone-8 + 0.0250106 Peptidoglycan polymer (n subunits) + 0.010648 Diisoheptadecanoylphosphatidylethanolamine + 0.010648 Dianteisoheptadecanoylphosphatidylethanolamine + 0.010648 Diisoheptadecanoylphosphatidylglycerol + 0.010648 Dianteisoheptadecanoylphosphatidylglycerol + 0.010648 Stearoylcardiolipin (B. subtilis) + 0.010648 Isoheptadecanoylcardiolipin (B. subtilis) + 0.010648 Anteisoheptadecanoylcardiolipin (B. subtilis) + Protein biosynthesis + DNA replication + RNA transcription => 40 ADP + 39.9969 Phosphate + 0.484599 PPi + 40 H+ + 0.00309647 Dimethylbenzimidazole + 0.00309647 Cobinamide + Biomass + 0.00309647 apo-ACP + 0.0250106 Peptidoglycan polymer (n-1 subunits)